Selenoamino acid metabolism in Bifidobacterium animalis subsp lactis BS 01
Subsystem of AGORA2 Bifidobacterium animalis subsp lactis BS 01, a genome-scale metabolic model of Bifidobacterium animalis subsp lactis BS 01, version 2.01. It holds 3 reactions and 5 genes.

reaction | equation | compartment | EC | gene rule | PMID
HMR_7137: Cystathionine Gamma-Lyase | H2O + selenomethionine <=> 2-Oxobutanoate + Methaneselenol + Ammonium | cytosol | 4.4.1.1 | 911598.3.486.peg or 911598.3.618.peg | -
SELCYSS: selenocysteine synthase | Selenophosphate + L-Seryl-tRNA(Sec) => H+ + phosphate + L-Selenocysteinyl-tRNA(Sec) | cytosol | 2.9.1.1 | WP_004219347.1 | -
SELCYSTS: Selanocystathionine Beta-Synthase | Selenohomocysteine + L-serine => H2O + Selenocystathionine | cytosol | 4.2.1.22 | WP_004218807.1 or FEM_RS03015 | -

Genes: 911598.3.486.peg, 911598.3.618.peg, WP_004219347.1, WP_004218807.1, FEM_RS03015